Glutamate metabolism in Vibrio natriegens
Subsystem of Vibrio-natriegens-CCUG16371-LB-M9 (27410/27410-2020-group-project-group-7_vibrio-natriegens), a genome-scale metabolic model of Vibrio natriegens. It holds 6 reactions and 11 genes.
The model file names no subsystems; reactions are grouped by the subsystem or pathway that their identifiers have in BiGG, VMH, KEGG or MetaCyc, so a group may be only a fragment of its pathway.

1. Glutaminase (GLUNpp), EC 6.3.5.5
   L-Glutamine + H2O => L-Glutamate + Ammonium  (periplasm)
   Genes: WP_014232580.1

2. Glutamine synthetase (GLNS), EC 6.3.1.2
   ATP + L-Glutamate + Ammonium => ADP + L-Glutamine + H+ + Phosphate  (cytosol)
   Genes: WP_014230521.1 or WP_014232026.1

3. Glutaminase (GLUN), EC 6.3.5.5
   L-Glutamine + H2O => L-Glutamate + Ammonium  (cytosol)
   Genes: WP_014233039.1 or WP_065302573.1

4. Glutamate dehydrogenase  NAD (GLUDxi), EC 1.4.1.4
   L-Glutamate + H2O + Nicotinamide adenine dinucleotide => 2-Oxoglutarate + H+ + Nicotinamide adenine dinucleotide - reduced + Ammonium  (cytosol)
   Genes: WP_065302484.1

5. Glutamate synthase  NADH2 (GLUSx), EC 1.4.1.14
   2-Oxoglutarate + L-Glutamine + H+ + Nicotinamide adenine dinucleotide - reduced => 2 L-Glutamate + Nicotinamide adenine dinucleotide  (cytosol)
   Genes: WP_065303527.1

6. Glutamate synthase (NADPH) (GLUSy), EC 1.4.1.13
   2-Oxoglutarate + L-Glutamine + H+ + Nicotinamide adenine dinucleotide phosphate - reduced => 2 L-Glutamate + Nicotinamide adenine dinucleotide phosphate  (cytosol)
   Genes: WP_065301963.1 or WP_065301965.1 or WP_065303527.1 or (WP_014230823.1 and WP_065301965.1) or (WP_065301963.1 and WP_065301964.1)

Genes: WP_014230521.1, WP_014232026.1, WP_065302484.1, WP_014233039.1, WP_065302573.1, WP_014232580.1, WP_065303527.1, WP_065301963.1, WP_065301965.1, WP_014230823.1, WP_065301964.1